lactis_Fisetin (AndrasHartmann/OptPipe): Exchange (part 2 of 2)
Organism: Lactococcus lactis
479 reactions and 339 genes.

170. 3R 3 Hydroxytetradecanoyl acyl carrier proteinNADP oxidoreductase
   3 Oxotetradecanoyl acyl carrier protein + H + Nicotinamide adenine dinucleotide phosphate reduced -> 3R 3 Hydroxytetradecanoyl acyl carrier protein + NADP+  (cytoplasm)
   Genes: llmg_1784

171. 3R 3 Hydroxypalmitoyl acyl carrier protein hydro lyase
   3R 3 Hydroxytetradecanoyl acyl carrier protein -> trans Tetradec 2 enoyl acyl carrier protein + H2O  (cytoplasm)
   Genes: llmg_0538 or llmg_1781

172. Fatty acid enoyl isomerase FabM reaction
   trans Tetradec 2 enoyl acyl carrier protein <-> cis Tetradec 2 enoyl acyl carrier protein  (cytoplasm)

173. Tetradecanoyl acyl carrier proteinmalonyl CoA C acyltransferase
   trans Tetradec 2 enoyl acyl carrier protein + H + Nicotinamide adenine dinucleotide reduced -> NAD+ + Tetradecanoyl acyl carrier protein  (cytoplasm)
   Genes: llmg_0539

174. Tetradecanoyl acyl carrier proteinmalonyl acyl carrier protein C acyltransferase
   H + Malonyl acyl carrier protein + Tetradecanoyl acyl carrier protein -> 3 Oxohexadecanoyl acp + Acyl carrier Protein + CO2  (cytoplasm)
   Genes: llmg_1783

175. 3R 3 Hydroxypalmitoyl acyl carrier proteinNADP oxidoreductase
   3 Oxohexadecanoyl acp + H + Nicotinamide adenine dinucleotide phosphate reduced -> 3R 3 Hydroxypalmitoyl acyl carrier protein + NADP+  (cytoplasm)
   Genes: llmg_1784

176. 3R 3 Hydroxypalmitoyl acyl carrier protein hydro lyase
   3R 3 Hydroxypalmitoyl acyl carrier protein -> trans Hexadec 2 enoyl acyl carrier protein + H2O  (cytoplasm)
   Genes: llmg_1781 or llmg_0538

177. Fatty acid enoyl isomerase FabM reaction
   trans Hexadec 2 enoyl acyl carrier protein <-> cis Hexadec 2 enoyl acyl carrier protein  (cytoplasm)

178. Hexadecanoyl acyl carrier proteinmalonyl CoA C acyltransferase
   trans Hexadec 2 enoyl acyl carrier protein + H + Nicotinamide adenine dinucleotide reduced -> Hexadecanoyl acyl carrier protein + NAD+  (cytoplasm)
   Genes: llmg_0539

179. Hexadecanoyl acyl carrier proteinmalonyl acyl carrier protein C acyltransferase
   H + Hexadecanoyl acyl carrier protein + Malonyl acyl carrier protein -> 3 Oxooctadecanoyl acp + Acyl carrier Protein + CO2  (cytoplasm)
   Genes: llmg_1783

180. 3R 3 Hydroxyoctadecanoyl acyl carrier proteinNADP oxidoreductase
   3 Oxooctadecanoyl acp + H + Nicotinamide adenine dinucleotide phosphate reduced -> 3R 3 Hydroxyoctadecanoyl acyl carrier protein + NADP+  (cytoplasm)
   Genes: llmg_1784

181. 3R 3 Hydroxyoctadecanoyl acyl carrier protein hydro lyase
   3R 3 Hydroxyoctadecanoyl acyl carrier protein -> trans Octadec 2 enoyl acyl carrier protein + H2O  (cytoplasm)
   Genes: llmg_1781 or llmg_0538

182. Fatty acid enoyl isomerase FabM reaction 181
   trans Octadec 2 enoyl acyl carrier protein <-> cis Octadec 2 enoyl acyl carrier protein  (cytoplasm)

183. cyclopropane fatty acid synthase n180
   cis Octadec 2 enoyl acyl carrier protein + S Adenosyl L methionine -> S Adenosyl L homocysteine + cyclopropanoyl octadecanoyl acyl carrier protein + H  (cytoplasm)
   Genes: llmg_2161

184. Octadecanoyl acyl carrier proteinmalonyl CoA C acyltransferase
   trans Octadec 2 enoyl acyl carrier protein + H + Nicotinamide adenine dinucleotide reduced -> NAD+ + Octadecanoyl acyl carrier protein  (cytoplasm)
   Genes: llmg_0539

185. maltose O acetyltransferase
   Acetyl_CoA + Maltose -> Acetyl_maltose + Coenzyme_A  (cytoplasm)
   Genes: llmg_0742 or llmg_1709

186. Spermidine acetyltransferase, EC 2.3.1.57
   Acetyl_CoA + Spermidine -> N1_Acetylspermidine + Coenzyme_A + H  (cytoplasm)
   Genes: llmg_0879

187. Spermidine acetyltransferase N8, EC 2.3.1.57, 2.6.1.29
   Acetyl_CoA + Spermidine -> N8_Acetylspermidine + Coenzyme_A + H  (cytoplasm)
   Genes: llmg_0879

188. 1 4 dihydroxy 2 naphthoate octaprenyltransferase
   1 4 Dihydroxy 2 naphthoate + NAD+ + all trans Octaprenyl diphosphate -> 2 Demethylmenaquinone 8 + CO2 + Nicotinamide adenine dinucleotide reduced + Diphosphate  (cytoplasm)
   Genes: llmg_0197

189. 2 aceto 2 hydroxybutanoate synthase, EC 2.2.1.6
   2_Oxobutanoate + H + Pyruvate -> S 2 Aceto 2 hydroxybutanoate + CO2  (cytoplasm)
   Genes: llmg_1309

190. ketol acid reductoisomerase 2 Acetolactate, EC 1.1.1.86
   S 2 Aceto 2 hydroxybutanoate + H + Nicotinamide adenine dinucleotide phosphate reduced <-> R 2 3 Dihydroxy 3 methylpentanoate + NADP+  (cytoplasm)
   Genes: llmg_1277

191. Dihydroxy acid dehydratase 2 3 dihydroxy 3 methylpentanoate, EC 4.2.1.9
   R 2 3 Dihydroxy 3 methylpentanoate -> S 3 Methyl 2 oxopentanoate + H2O  (cytoplasm)
   Genes: llmg_1280

192. acetolactate synthase Also catalyzes ACHBS, EC 2.2.1.6
   H + 2 Pyruvate -> S 2 Acetolactate + CO2  (cytoplasm)
   Genes: (llmg_1278 or llmg_1279 or llmg_1276) or llmg_1309

193. acetolactate decarboxylase, EC 4.1.1.5
   S 2 Acetolactate + H -> R Acetoin + CO2  (cytoplasm)
   Genes: llmg_1464 or llmg_1275

194. acetoin dehydrogenase, EC 1.1.1.303
   R Acetoin + NAD+ <-> Diacetyl + H + Nicotinamide adenine dinucleotide reduced  (cytoplasm)
   Genes: llmg_1641

195. ketol acid reductoisomerase 2 3 dihydroxy 3 methylbutanoate, EC 1.1.1.383, 1.1.1.86
   R 2 3 Dihydroxy 3 methylbutanoate + NADP+ <-> S 2 Acetolactate + H + Nicotinamide adenine dinucleotide phosphate reduced  (cytoplasm)
   Genes: llmg_1277

196. dihydrodipicolinate synthase
   L Aspartate 4 semialdehyde + Pyruvate -> 2 3 Dihydrodipicolinate + 2 H2O + H  (cytoplasm)
   Genes: llmg_0874

197. dihydrodipicolinate reductase NADPH, EC 1.3.1.26
   2 3 Dihydrodipicolinate + H + Nicotinamide adenine dinucleotide phosphate reduced -> NADP+ + 2 3 4 5 Tetrahydrodipicolinate  (cytoplasm)
   Genes: llmg_0940

198. tetrahydropicolinate succinylase, EC 2.3.1.117
   H2O + Succinyl_CoA + 2 3 4 5 Tetrahydrodipicolinate -> Coenzyme_A + N Succinyl 2 L amino 6 oxoheptanedioate  (cytoplasm)
   Genes: llmg_0291

199. acyl carrier protein phosphodiesterase
   acyl carrier protein + H2O -> apoprotein acyl carrier protein + H + Pantetheine 4 phosphate  (cytoplasm)
   Genes: llmg_0397 or llmg_0123

200. Adenosine deaminase, EC 3.5.4.4
   Adenosine + H2O + H -> Inosine + Ammonium  (cytoplasm)
   Genes: llmg_1843 or llmg_0299

201. deoxycytidine kinase
   ATP + Deoxycytidine <-> ADP + dCMP + H  (cytoplasm)
   Genes: llmg_0762

202. cytidylate kinase dCMP, EC 2.7.4.13, 2.7.4.14, 2.7.4.25
   ATP + dCMP <-> ADP + dCDP  (cytoplasm)
   Genes: llmg_0732

203. dCMP deaminase, EC 3.5.4.12
   dCMP + H2O -> dUMP + Ammonia  (cytoplasm)
   Genes: llmg_1416

204. thymidylate synthase, EC 2.1.1.45
   dUMP + 5 10 Methylenetetrahydrofolate -> 7 8 Dihydrofolate + dTMP  (cytoplasm)

205. thymidylate synthase
   dUMP + 5 10 Methylenetetrahydrofolate <-> 7 8 Dihydrofolate + dTMP  (cytoplasm)
   Genes: llmg_0964

206. uridylate kinase dUMP
   ATP + dUMP -> ADP + dUDP  (cytoplasm)
   Genes: llmg_2285

207. adenylate kinase, EC 2.7.4.3
   AMP + ATP <-> 2 ADP  (cytoplasm)
   Genes: llmg_2359

208. adenylate kinase Inorganic triphosphate, EC 2.7.4.3
   AMP + Inorganic_triphosphate <-> ADP + Diphosphate  (cytoplasm)
   Genes: llmg_2359

209. acetyl diaminopimelate deacetylase
   N6 Acetyl LL 2 6 diaminoheptanedioate + H2O + H -> LL 2 6 Diaminoheptanedioate + Acetate  (cytoplasm)
   Genes: llmg_0292

210. diaminopimelate epimerase, EC 5.1.1.7
   LL 2 6 Diaminoheptanedioate <-> meso 2 6 Diaminoheptanedioate  (cytoplasm)

211. diaminopimelate decarboxylase, EC 4.1.1.20
   meso 2 6 Diaminoheptanedioate + H -> CO2 + L_Lysine  (cytoplasm)
   Genes: llmg_1185

212. acetate kinase, EC 2.7.2.1, 2.7.2.15
   Acetate + ATP <-> Acetyl_phosphate + ADP  (cytoplasm)
   Genes: llmg_2288 or llmg_2289

213. N acetylglucosamine 6 phosphate deacetylase, EC 3.5.1.25
   N Acetyl D glucosamine 6 phosphate + H2O -> Acetate + D Glucosamine 6 phosphate  (cytoplasm)
   Genes: llmg_1117

214. D alanine transport inout via proton symport
   D_Alanine [extracellular] + H [extracellular] <-> D_Alanine [cytoplasm] + H [cytoplasm]
   Genes: llmg_0375 or llmg_0376

215. D alanine D alanine ligase reversible
   2 D_Alanine + ATP <-> ADP + D Alanyl D alanine + H + Phosphate  (cytoplasm)
   Genes: llmg_0360

216. UDP N acetylmuramoyl L alanyl D glutamyl L lysyl D alanyl D alanine synthetase alpha glutamate, EC 6.3.2.10
   D Alanyl D alanine + ATP + UDP N acetylmuramoyl L alanyl D glutamyl L lysine -> ADP + Phosphate + UDP N acetylmuramoyl L alanyl D glutamyl L lysyl D alanyl D alanine  (cytoplasm)
   Genes: llmg_0361

217. phospho N acetylmuramoyl pentapeptide transferase alpha glutamate, EC 2.7.8.13
   UDP N acetylmuramoyl L alanyl D glutamyl L lysyl D alanyl D alanine + Undecaprenyl_phosphate -> Undecaprenyl diphospho N acetylmuramoyl L alanyl D glutamyl L lysyl D alanyl D alanine + UMP  (cytoplasm)
   Genes: llmg_1678

218. alanine racemase, EC 5.1.1.1
   L_Alanine <-> D_Alanine  (cytoplasm)
   Genes: llmg_1704

219. L alanine transport in via proton symport
   L_Alanine [extracellular] + H [extracellular] -> L_Alanine [cytoplasm] + H [cytoplasm]

220. alcohol dehydrogenase ethanol NAD, EC 1.1.1.1, 1.1.1.71
   Ethanol + NAD+ <-> Acetaldehyde + H + Nicotinamide adenine dinucleotide reduced  (cytoplasm)
   Genes: llmg_0955 or llmg_2432

221. L arginine transport via ABC system, EC 3.6.3.21
   L_Arginine [extracellular] + ATP [cytoplasm] + H2O [cytoplasm] -> ADP [cytoplasm] + L_Arginine [cytoplasm] + H [cytoplasm] + Phosphate [cytoplasm]
   Genes: llmg_1979 and llmg_1978 and llmg_0535

222. L arginine transport in via proton symport
   L_Arginine [extracellular] + H [extracellular] -> L_Arginine [cytoplasm] + H [cytoplasm]

223. L asparagine transport in via proton symport
   L_Asparagine [extracellular] + H [extracellular] -> L_Asparagine [cytoplasm] + H [cytoplasm]

224. L aspartate transport in via proton symport
   L_Aspartate [extracellular] + H [extracellular] -> L_Aspartate [cytoplasm] + H [cytoplasm]

225. ATP maintenance requirment, EC 3.6.1.15, 3.6.1.3, 3.6.1.5
   ATP + H2O -> ADP + H + Phosphate  (cytoplasm)

226. ATP synthase three protons for one ATP
   ADP [cytoplasm] + 3 H [extracellular] + Phosphate [cytoplasm] <-> ATP [cytoplasm] + H2O [cytoplasm] + 2 H [cytoplasm]
   Genes: llmg_1945 and llmg_1946 and llmg_1947 and llmg_1948 and llmg_1949 and llmg_1950 and llmg_1951 and llmg_1952

227. beta glucosidase cellobiose
   cellobiose + H2O -> 2 D_Glucose  (extracellular)
   Genes: llmg_0190

228. Carbamate kinase
   ATP + CO2 + Ammonium -> ADP + Carbamoyl_phosphate + 2 H  (cytoplasm)

229. chitinase intracellular
   Chitin + H2O -> N Acetyl D glucosamine  (cytoplasm)
   Genes: llmg_2199

230. 4 carboxymuconolactone decarboxylase, EC 4.1.1.44
   2 Carboxy 2 5 dihydro 5 oxofuran 2 acetate -> 5 Oxo 4 5 dihydrofuran 2 acetate + CO2 + H  (cytoplasm)
   Genes: llmg_2230 or llmg_0970

231. coproporphyrinogen oxidase, EC 1.3.3.3
   Coproporphyrinogen_III + 2 H + O2 -> 2 CO2 + 2 H2O + Protoporphyrinogen_IX  (cytoplasm)
   Genes: llmg_1418

232. Cytosine deaminase, EC 3.5.4.1
   Cytosine + H2O + H -> Ammonium + Uracil  (cytoplasm)
   Genes: llmg_1843

233. pseudouridylate synthase
   alpha D Ribose 5 phosphate + Uracil -> H2O + Pseudouridine 5 phosphate  (cytoplasm)
   Genes: llmg_0462 or llmg_1431 or llmg_2518 or llmg_0384 or llmg_1524 or llmg_2396 or llmg_1194

234. yUMP synthetase
   alpha D Ribose 5 phosphate + Uracil <-> H2O + Pseudouridine 5 phosphate  (cytoplasm)
   Genes: llmg_0462 or llmg_1431 or llmg_2518 or llmg_0384 or llmg_1524 or llmg_2396 or llmg_1194

235. pyrimidine nucleoside phosphorylase uracil
   Phosphate + Uridine <-> alpha D Ribose 1 phosphate + Uracil  (cytoplasm)
   Genes: llmg_1720

236. phosphopentomutase, EC 5.4.2, 5.4.2.2, 5.4.2.7
   alpha D Ribose 1 phosphate <-> alpha D Ribose 5 phosphate  (cytoplasm)
   Genes: llmg_1601

237. phosphoribosylpyrophosphate synthetase, EC 2.7.6.1
   ATP + alpha D Ribose 5 phosphate <-> AMP + H + 5 Phospho alpha D ribose 1 diphosphate  (cytoplasm)
   Genes: llmg_1743 or llmg_2046

238. adenine phosphoribosyltransferase, EC 2.4.2.7, 2.4.2.8
   Adenine + 5 Phospho alpha D ribose 1 diphosphate -> AMP + Diphosphate  (cytoplasm)
   Genes: llmg_0607

239. ATP phosphoribosyltransferase, EC 2.4.2.17
   ATP + 5 Phospho alpha D ribose 1 diphosphate -> Diphosphate + 1 5 Phosphoribosyl ATP  (cytoplasm)
   Genes: llmg_1296

240. phosphoribosyl ATP pyrophosphatase, EC 3.6.1.31
   H2O + 1 5 Phosphoribosyl ATP -> H + Diphosphate + 1 5 Phosphoribosyl AMP  (cytoplasm)
   Genes: llmg_1289

241. phosphoribosyl AMP cyclohydrolase, EC 3.5.4.19
   H2O + H + 1 5 Phosphoribosyl AMP -> 1 5 Phosphoribosyl 5 5 phosphoribosylamino methylideneaminoimidazole 4 carboxamide  (cytoplasm)
   Genes: llmg_1289

242. 1 5 phosphoribosyl 5 5 phosphoribosylamino methylideneamino imidazole 4 carboxamide isomerase, EC 5.3.1.16
   1 5 Phosphoribosyl 5 5 phosphoribosylamino methylideneaminoimidazole 4 carboxamide <-> 5 5 phospho 1 deoxyribulos 1 ylamino methylideneamino 1 5 phosphoribosyl imidazole 4 carboxamide  (cytoplasm)
   Genes: llmg_1291

243. guanine phosphoribosyltransferase, EC 2.4.2.22, 2.4.2.7, 2.4.2.8
   Guanine + 5 Phospho alpha D ribose 1 diphosphate -> GMP + Diphosphate  (cytoplasm)
   Genes: llmg_0993 or llmg_0020

244. hypoxanthine phosphoribosyltransferase Hypoxanthine, EC 2.4.2.8
   Hypoxanthine + 5 Phospho alpha D ribose 1 diphosphate -> IMP + Diphosphate  (cytoplasm)
   Genes: llmg_0993 or llmg_0020

245. NAPRTase, EC 2.4.2.11
   H + Nicotinate + 5 Phospho alpha D ribose 1 diphosphate -> Nicotinate D ribonucleotide + Diphosphate  (cytoplasm)
   Genes: llmg_1472

246. nicotinate nucleotide adenylyltransferase
   ATP + H + Nicotinate D ribonucleotide -> Deamino_NAD + Diphosphate  (cytoplasm)
   Genes: llmg_0236 or llmg_1473

247. orotate phosphoribosyltransferase, EC 2.4.2.10
   Orotidine 5 phosphate + Diphosphate <-> Orotate + 5 Phospho alpha D ribose 1 diphosphate  (cytoplasm)
   Genes: llmg_1509

248. dihydoorotic acid dehydrogenase
   S Dihydroorotate + O2 <-> Hydrogen_peroxide + Orotate  (cytoplasm)
   Genes: (llmg_1105 and llmg_1106) or llmg_0952

249. glutathione peroxidase
   2 Reduced_glutathione + Hydrogen_peroxide -> Oxidized_glutathione + 2 H2O  (cytoplasm)
   Genes: llmg_1088 Closed in the default model.

250. NADH peroxidase
   Hydrogen_peroxide + H + Nicotinamide adenine dinucleotide reduced -> 2 H2O + NAD+  (cytoplasm)
   Genes: llmg_0408 Closed in the default model.

251. dihydoorotic acid dehydrogenase NAD
   S Dihydroorotate + NAD+ <-> H + Nicotinamide adenine dinucleotide reduced + Orotate  (cytoplasm)
   Genes: llmg_1105 and llmg_1106 Closed in the default model.

252. uracil phosphoribosyltransferase, EC 2.4.2.9
   5 Phospho alpha D ribose 1 diphosphate + Uracil -> Diphosphate + UMP  (cytoplasm)
   Genes: llmg_2176

253. xanthine phosphoribosyltransferase, EC 2.4.2.22, 2.4.2.8
   5 Phospho alpha D ribose 1 diphosphate + Xanthine -> Diphosphate + Xanthosine 5 phosphate  (cytoplasm)
   Genes: llmg_1346

254. pyrimidine nucleoside phosphorylase cytosine, EC 2.4.2.2
   Cytosine + alpha D Ribose 1 phosphate -> Cytidine + Phosphate  (cytoplasm)
   Genes: llmg_1060

255. cytidine deaminase, EC 3.5.4.5
   Cytidine + H2O + H -> Ammonium + Uridine  (cytoplasm)
   Genes: llmg_1063

256. uridine kinase ATPUridine, EC 2.7.1.213, 2.7.1.48
   ATP + Uridine -> ADP + H + UMP  (cytoplasm)
   Genes: llmg_0762

257. uridine kinase GTPUridine, EC 2.7.1.48
   GTP + Uridine -> GDP + H + UMP  (cytoplasm)
   Genes: llmg_0762

258. uridine kinase ITPUridine, EC 2.7.1.48
   ITP + Uridine -> H + IDP + UMP  (cytoplasm)
   Genes: llmg_0762

259. cytidine kinase ATP, EC 2.7.1.213, 2.7.1.48
   ATP + Cytidine -> ADP + CMP + H  (cytoplasm)
   Genes: llmg_0762

260. cytidine kinase GTP, EC 2.7.1.213, 2.7.1.48
   Cytidine + GTP -> CMP + GDP + H  (cytoplasm)
   Genes: llmg_0762

261. cytidine kinase ITP
   Cytidine + ITP -> CMP + H + IDP  (cytoplasm)
   Genes: llmg_0762

262. pyrimidine nucleoside phosphorylase cytosine
   Cytosine + alpha D Ribose 1 phosphate <-> Cytidine + Phosphate  (cytoplasm)
   Genes: llmg_1060

263. pyrimidine nucleoside phosphorylase pyrimidine nucleoside
   Phosphate + Pyrimidine_nucleoside <-> Pyrimidine + alpha D Ribose 1 phosphate  (cytoplasm)
   Genes: llmg_1060

264. CTP synthase NH3
   ATP + Ammonium + UTP -> ADP + CTP + 2 H + Phosphate  (cytoplasm)
   Genes: llmg_0467

265. cystathionine g lyase, EC 4.4.1.1
   L_Cystathionine + H2O -> 2_Oxobutanoate + L_Cysteine + Ammonium  (cytoplasm)
   Genes: llmg_1776

266. L cysteine transport in via proton symport
   L_Cysteine [extracellular] + H [extracellular] -> L_Cysteine [cytoplasm] + H [cytoplasm]

267. deoxyadenosine kinase, EC 2.7.1.145, 2.7.1.74, 2.7.1.76
   ATP + Deoxyadenosine -> ADP + dAMP + H  (cytoplasm)
   Genes: llmg_1333 or llmg_0480

268. deoxycytidine deaminase, EC 3.5.4.5
   Deoxycytidine + H2O + H -> Deoxyuridine + Ammonium  (cytoplasm)
   Genes: llmg_1063

269. deoxyguanosine kinase, EC 2.7.1.113, 2.7.1.145, 2.7.1.74
   ATP + Deoxyguanosine -> ADP + dGMP + H  (cytoplasm)
   Genes: llmg_0480 or llmg_1333

270. dihydroxy acid dehydratase 2 3 dihydroxy 3 methylbutanoate, EC 4.2.1.9
   R 2 3 Dihydroxy 3 methylbutanoate -> 3 Methyl 2 oxobutanoate + H2O  (cytoplasm)
   Genes: llmg_1280

271. deoxyinosine kinase
   ATP + Deoxyinosine -> ADP + dIMP  (cytoplasm)
   Genes: llmg_0480

272. DNA synthesis LLA specific
   1.37 ATP + 0.32 dATP + 0.18 dCTP + 0.18 dGTP + 0.32 dTTP + 1.37 H2O -> 0.01 DNA composition lactis specific + 1.37 ADP + 1.37 H + 1.37 Phosphate + Diphosphate  (cytoplasm)

273. dephospho CoA kinase, EC 2.7.1.24
   ATP + Dephospho_CoA -> ADP + Coenzyme_A + H  (cytoplasm)
   Genes: llmg_0630

274. Deoxyribokinase, EC 2.7.1.15
   ATP + Deoxyribose -> 2 Deoxy D ribose 5 phosphate + ADP + H  (cytoplasm)
   Genes: llmg_0785

275. formylmethionine deformylase, EC 3.5.1.31
   N Formyl L methionine + H2O -> Formate + L_Methionine  (cytoplasm)
   Genes: llmg_0532

276. glutamate 5 semialdehyde dehydrogenase, EC 1.2.1.41
   L Glutamate 5 phosphate + H + Nicotinamide adenine dinucleotide phosphate reduced -> L Glutamate 5 semialdehyde + NADP+ + Phosphate  (cytoplasm)
   Genes: llmg_0886

277. L glutamate 5 semialdehyde dehydratase spontaneous
   L Glutamate 5 semialdehyde <-> 1 Pyrroline 5 carboxylate + H2O + H  (cytoplasm)

278. pyrroline 5 carboxylate reductase, EC 1.5.1.2
   1 Pyrroline 5 carboxylate + 2 H + Nicotinamide adenine dinucleotide phosphate reduced -> NADP+ + L_Proline  (cytoplasm)
   Genes: llmg_2077

279. aldose 1 epimerase
   D_Galactose <-> alpha D galactose  (cytoplasm)
   Genes: llmg_2236

280. galactokinase
   alpha D galactose + ATP -> ADP + alpha D Galactose 1 phosphate + H  (cytoplasm)
   Genes: llmg_2235

281. galactose 1 phosphate uridylyltransferase, EC 2.7.7.10, 2.7.7.64
   alpha D Galactose 1 phosphate + H + UTP <-> Diphosphate + UDPgalactose  (cytoplasm)
   Genes: llmg_2234

282. gluconokinase, EC 2.7.1.12
   ATP + D_Gluconate -> 6 Phospho D gluconate + ADP + H  (cytoplasm)
   Genes: llmg_2468

283. phosphogluconate dehydrogenase
   6 Phospho D gluconate + NADP+ -> CO2 + Nicotinamide adenine dinucleotide phosphate reduced + D Ribulose 5 phosphate  (cytoplasm)
   Genes: llmg_2469 or llmg_0586

284. 3 4 Dihydroxy 2 butanone 4 phosphate, EC 4.1.99.12
   D Ribulose 5 phosphate -> 3 4 dihydroxy 2 butanone 4 phosphate + Formate + H  (cytoplasm)
   Genes: llmg_1530

285. riboflavin synthase, EC 2.5.1.78, 2.5.1.9
   4 1 D Ribitylamino 5 aminouracil + 3 4 dihydroxy 2 butanone 4 phosphate -> 6 7 Dimethyl 8 1 D ribityl lumazine + 2 H2O + Phosphate  (cytoplasm)
   Genes: llmg_1531

286. riboflavin synthase, EC 2.5.1.9
   2 6 7 Dimethyl 8 1 D ribityl lumazine -> 4 1 D Ribitylamino 5 aminouracil + Riboflavin  (cytoplasm)
   Genes: llmg_1529

287. flavin reductase, EC 1.5.1.30, 1.5.1.41
   H + Nicotinamide adenine dinucleotide phosphate reduced + Riboflavin -> NADP+ + Reduced_riboflavin  (cytoplasm)
   Genes: llmg_0559

288. riboflavin kinase, EC 2.7.1.26
   ATP + Riboflavin -> ADP + flavin_mononucleotide + H  (cytoplasm)
   Genes: llmg_1430

289. FMN adenylyltransferase, EC 2.7.7.2
   ATP + flavin_mononucleotide + H -> FAD + Diphosphate  (cytoplasm)
   Genes: llmg_1430

290. ribulose 5 phosphate 3 epimerase, EC 5.1.3.1
   D Ribulose 5 phosphate <-> D Xylulose 5 phosphate  (cytoplasm)
   Genes: llmg_0957 or llmg_2190

291. Glycerophosphodiester phosphodiesterase sn Glycero 3 phosphocholine, EC 3.1.4.2, 3.1.4.46
   sn Glycero 3 phosphocholine + H2O -> Choline + sn Glycerol 3 phosphate + H  (cytoplasm)
   Genes: llmg_2272 or llmg_0076

292. Glycerophosphodiester phosphodiesterase Glycerophosphoethanolamine, EC 3.1.4.2, 3.1.4.46
   sn Glycero 3 phosphoethanolamine + H2O -> Ethanolamine + sn Glycerol 3 phosphate + H  (cytoplasm)
   Genes: llmg_2272 or llmg_0076

293. Glycerophosphodiester phosphodiesterase Glycerophosphoserine, EC 3.1.4.46
   Glycerophosphoserine + H2O -> sn Glycerol 3 phosphate + H + L_Serine  (cytoplasm)
   Genes: llmg_2272 or llmg_0076

294. Glycerophosphodiester phosphodiesterase Glycerophosphoglycerol, EC 3.1.4.46
   Glycerophosphoglycerol + H2O -> sn Glycerol 3 phosphate + Glycerol + H  (cytoplasm)
   Genes: llmg_2272 or llmg_0076

295. Glycerophosphodiester phosphodiesterase Glycerophosphoinositol, EC 3.1.4.44
   sn Glycero 3 phospho 1 inositol + H2O -> sn Glycerol 3 phosphate + H + myo_Inositol  (cytoplasm)
   Genes: llmg_2272 or llmg_0076

296. GTP cyclohydrolase II
   GTP + 3 H2O -> 2 5 Diamino 6 hydroxy 4 5 phosphoribosylamino pyrimidine + Formate + 2 H + Diphosphate  (cytoplasm)
   Genes: llmg_1530

297. diaminohydroxyphosphoribosylaminopyrimidine deaminase
   2 5 Diamino 6 hydroxy 4 5 phosphoribosylamino pyrimidine + H2O + H -> 5 Amino 6 5 phosphoribosylamino uracil + Ammonium  (cytoplasm)
   Genes: llmg_1532

298. 5 amino 6 5 phosphoribosylamino uracil reductase, EC 1.1.1.193
   5 Amino 6 5 phosphoribosylamino uracil + H + Nicotinamide adenine dinucleotide phosphate reduced -> 5 Amino 6 5 phosphoribitylamino uracil + NADP+  (cytoplasm)
   Genes: llmg_1532

299. GTP diphosphokinase, EC 2.7.6.5
   ATP + GTP -> AMP + Guanosine 3 diphosphate 5 triphosphate + H  (cytoplasm)
   Genes: llmg_0382 or llmg_0113

300. glucuronate isomerase D glucuronate, EC 5.3.1.12
   D_Glucuronate <-> D_Fructuronate  (cytoplasm)
   Genes: llmg_0862

301. Mannonate oxidoreductase, EC 1.1.1.57
   D_Mannonate + NAD+ <-> D_Fructuronate + H + Nicotinamide adenine dinucleotide reduced  (cytoplasm)
   Genes: llmg_0858

302. glucuronate isomerase D galacturonate, EC 5.3.1.12
   D_Galacturonate <-> D_Tagaturonate  (cytoplasm)
   Genes: llmg_0862

303. carbonate dehydratase HCO3 equilibration reaction, EC 4.2.1.1
   CO2 + H2O <-> H + Bicarbonate  (cytoplasm)

304. homocysteine S methyltransferase, EC 2.1.1, 2.1.1.10
   S Adenosyl L methionine + L_Homocysteine -> S Adenosyl L homocysteine + H + L_Methionine  (cytoplasm)
   Genes: llmg_1681

305. 3 hydroxyisobutyrate dehydrogenase
   3 Hydroxy 2 methylpropanoate + NAD+ -> 2 Methyl 3 oxopropanoate + H + Nicotinamide adenine dinucleotide reduced  (cytoplasm)
   Genes: llmg_2494

306. homoserine dehydrogenase NADPH, EC 1.1.1.3
   L_Homoserine + NADP+ <-> L Aspartate 4 semialdehyde + H + Nicotinamide adenine dinucleotide phosphate reduced  (cytoplasm)
   Genes: llmg_1332

307. homoserine kinase, EC 2.7.1.39
   ATP + L_Homoserine -> ADP + H + O Phospho L homoserine  (cytoplasm)
   Genes: llmg_1331

308. homoserine O succinyltransferase, EC 2.3.1.46
   L_Homoserine + Succinyl_CoA -> Coenzyme_A + O Succinyl L homoserine  (cytoplasm)
   Genes: llmg_2182

309. L isoleucine transport in via proton symport
   H [extracellular] + L_Isoleucine [extracellular] -> H [cytoplasm] + L_Isoleucine [cytoplasm] Closed in the default model.

310. isopentenyl diphosphate D isomerase, EC 5.3.3.2
   Isopentenyl_diphosphate <-> Dimethylallyl_diphosphate  (cytoplasm)
   Genes: llmg_0428

311. 3 isopropylmalate dehydratase, EC 4.2.1.33
   3 Carboxy 2 hydroxy 4 methylpentanoate <-> 2_Isopropylmaleate + H2O  (cytoplasm)
   Genes: llmg_1282 and llmg_1284

312. 2 isopropylmalate hydratase, EC 4.2.1.33
   2_Isopropylmaleate + H2O <-> 3 Carboxy 3 hydroxy 4 methylpentanoate  (cytoplasm)
   Genes: llmg_1282 and llmg_1284

313. L leucine transport in via proton symport
   H [extracellular] + L_Leucine [extracellular] -> H [cytoplasm] + L_Leucine [cytoplasm] Closed in the default model.

314. malolactic enzyme
   H + L_Malate -> CO2 + L_Lactate  (cytoplasm)
   Genes: llmg_1638

315. maltose transport via ABC system, EC 3.6.3.19
   ATP [cytoplasm] + H2O [cytoplasm] + Maltose [extracellular] -> ADP [cytoplasm] + H [cytoplasm] + Maltose [cytoplasm] + Phosphate [cytoplasm]
   Genes: llmg_0737 and llmg_0738 and llmg_0739

316. Amylomaltase maltotriose, EC 2.4.1.25
   Maltose + Maltotriose -> D_Glucose + Maltotetraose  (cytoplasm)
   Genes: llmg_1875

317. hexokinase D glucoseATP, EC 2.7.1.1, 2.7.1.2
   ATP + D_Glucose -> ADP + D Glucose 6 phosphate + H  (cytoplasm)
   Genes: llmg_2299

318. glucose 6 phosphate dehydrogenase
   D Glucose 6 phosphate + NADP+ <-> 6 phospho D glucono 1 5 lactone + H + Nicotinamide adenine dinucleotide phosphate reduced  (cytoplasm)
   Genes: llmg_2499

319. 6 phosphogluconolactonase, EC 3.1.1.31
   6 phospho D glucono 1 5 lactone + H2O -> 6 Phospho D gluconate + H  (cytoplasm)
   Genes: llmg_2431

320. Glucose 6 phosphate isomerase, EC 5.1.3.15, 5.3.1.9
   D Glucose 6 phosphate <-> beta D glucose 6 phosphate  (cytoplasm)
   Genes: llmg_2448

321. b phosphoglucomutase, EC 5.4.2.6
   beta D glucose 6 phosphate <-> beta D Glucose 1 phosphate  (cytoplasm)
   Genes: llmg_0456

322. maltose phosphorylase
   Maltose + Phosphate <-> beta D Glucose 1 phosphate + D_Glucose  (cytoplasm)
   Genes: llmg_0745 or llmg_0455

323. xylose isomerase, EC 5.3.1.5
   D_Glucose <-> D_Fructose  (cytoplasm)
   Genes: llmg_1002

324. fructokinase
   ATP + D_Fructose -> ADP + D Fructose 6 phosphate + H  (cytoplasm)
   Genes: llmg_1006

325. phosphoglucomutase, EC 5.4.2.2, 5.4.2.5, 5.4.2.8
   D Glucose 1 phosphate <-> D Glucose 6 phosphate  (cytoplasm)
   Genes: llmg_0451

326. Amylomaltase maltotetraose, EC 2.4.1.25
   Maltose + Maltotetraose -> D_Glucose + Maltopentaose  (cytoplasm)
   Genes: llmg_1875

327. Amylomaltase maltopentaose, EC 2.4.1.25
   Maltose + Maltopentaose -> D_Glucose + Maltohexaose  (cytoplasm)
   Genes: llmg_1875

328. Amylomaltase maltohexaose, EC 2.4.1.25
   Maltose + Maltohexaose -> D_Glucose + Maltoheptaose  (cytoplasm)
   Genes: llmg_1875

329. alpha glucosidase, EC 3.2.1.20
   H2O + Maltose -> 2 D_Glucose  (cytoplasm)
   Genes: llmg_0744

330. methionine synthase, EC 2.1.1.13
   5_Methyltetrahydrofolate + L_Homocysteine -> H + L_Methionine + 5 6 7 8 Tetrahydrofolate  (cytoplasm)

331. L methionine transport via ABC system
   ATP [cytoplasm] + H2O [cytoplasm] + L_Methionine [extracellular] -> ADP [cytoplasm] + H [cytoplasm] + L_Methionine [cytoplasm] + Phosphate [cytoplasm]
   Genes: (llmg_0342 and llmg_0341 and llmg_0338) or (llmg_0342 and llmg_0341 and llmg_0336) or (llmg_0342 and llmg_0341 and llmg_0335) or (llmg_0342 and llmg_0341 and llmg_0340)

332. myo inositol 1 phosphatase, EC 3.1.3.25
   H2O + 1D myo Inositol 1 phosphate -> myo_Inositol + Phosphate  (cytoplasm)
   Genes: llmg_0516

333. NAD kinase, EC 2.7.1.23
   ATP + NAD+ -> ADP + H + NADP+  (cytoplasm)
   Genes: llmg_0383

334. NAD nucleosidase, EC 3.2.2.5, 3.2.2.6, 3.5.1.-
   H2O + NAD+ -> ADPribose + H + Nicotinamide  (cytoplasm)

335. ADPribose diphosphatase, EC 3.6.1.13
   ADPribose + H2O -> AMP + 2 H + alpha D Ribose 5 phosphate  (cytoplasm)
   Genes: llmg_2075 or llmg_2149

336. nicotinamidase reversible
   H2O + Nicotinamide <-> Nicotinate + Ammonium  (cytoplasm)
   Genes: llmg_0277

337. NMN permease
   NMN [extracellular] -> NMN [cytoplasm]
   Genes: llmg_1719

338. nicotinamide nucleotide adenylyltransferase, EC 2.7.7.1, 2.7.7.18
   ATP + H + NMN -> NAD+ + Diphosphate  (cytoplasm)
   Genes: llmg_0236 or llmg_1473

339. NADH oxidase H2O2 forming
   H + Nicotinamide adenine dinucleotide reduced + O2 -> Hydrogen_peroxide + NAD+  (cytoplasm)
   Genes: llmg_1770 or llmg_0408

340. NADH oxidase H2O forming
   2 H + 2 Nicotinamide adenine dinucleotide reduced + O2 -> 2 H2O + 2 NAD+  (cytoplasm)
   Genes: llmg_0408 or llmg_1770 Closed in the default model.

341. orotidine 5 phosphate decarboxylase, EC 4.1.1.23
   H + Orotidine 5 phosphate -> CO2 + UMP  (cytoplasm)
   Genes: llmg_1107

342. Phosphofructokinase, EC 2.7.1.11, 2.7.1.144, 2.7.1.56
   ATP + D Tagatose 6 phosphate -> ADP + H + D Tagatose 1 6 biphosphate  (cytoplasm)
   Genes: llmg_1569

343. phosphoglycerate dehydrogenase, EC 1.1.1.95
   3 Phospho D glycerate + NAD+ -> 3_Phosphohydroxypyruvate + H + Nicotinamide adenine dinucleotide reduced  (cytoplasm)
   Genes: llmg_0566 or llmg_2242

344. 6 phospho beta glucosidase
   6 Phospho beta D glucosyl 1 4 D glucose + H2O -> D Glucose 6 phosphate + D_Glucose  (cytoplasm)
   Genes: llmg_0441 or llmg_1738

345. phosphomethylpyrimidine kinase, EC 2.7.4.7
   4 Amino 2 methyl 5 phosphomethylpyrimidine + ATP -> 2 Methyl 4 amino 5 hydroxymethylpyrimidine diphosphate + ADP  (cytoplasm)
   Genes: llmg_0463 or llmg_1217

346. thiamine phosphate diphosphorylase, EC 2.5.1.3
   2 Methyl 4 amino 5 hydroxymethylpyrimidine diphosphate + 4 Methyl 5 2 phosphoethyl thiazole + H -> Diphosphate + Thiamin_monophosphate  (cytoplasm)
   Genes: llmg_1218

347. thiamine phosphate kinase
   ATP + Thiamin_monophosphate <-> ADP + Thiamine_diphosphate  (cytoplasm)

348. Pantothenate reversible transport via proton symport
   H [extracellular] + R Pantothenate [extracellular] <-> H [cytoplasm] + R Pantothenate [cytoplasm]

349. inorganic diphosphatase, EC 3.6.1.1
   H2O + Diphosphate -> H + 2 Phosphate  (cytoplasm)
   Genes: llmg_1996

350. diphosphate transport in via ABC system
   ATP [cytoplasm] + H2O [cytoplasm] + Diphosphate [extracellular] -> ADP [cytoplasm] + H [cytoplasm] + Phosphate [cytoplasm] + Diphosphate [cytoplasm]
   Genes: llmg_1896 and llmg_1897 and llmg_1898 and llmg_1899 and llmg_1900 and llmg_1901

351. prephenate dehydrogenase, EC 1.3.1.12
   NAD+ + Prephenate -> 3 4 Hydroxyphenyl pyruvate + CO2 + Nicotinamide adenine dinucleotide reduced  (cytoplasm)
   Genes: llmg_1927

352. prephenate dehydratase, EC 4.2.1.51, 4.2.1.91
   H + Prephenate -> CO2 + H2O + Phenylpyruvate  (cytoplasm)
   Genes: llmg_1924

353. prenyl transferase
   Farnesyl_diphosphate + 4 Isopentenyl_diphosphate -> all trans Heptaprenyl diphosphate + 4 Diphosphate  (cytoplasm)
   Genes: llmg_0196

354. 3 phosphoshikimate 1 carboxyvinyltransferase, EC 2.5.1.19
   Phosphoenolpyruvate + Shikimate 5 phosphate <-> 5 O 1 Carboxyvinyl 3 phosphoshikimate + Phosphate  (cytoplasm)
   Genes: llmg_1926

355. chorismate synthase, EC 4.2.3.5
   5 O 1 Carboxyvinyl 3 phosphoshikimate -> Chorismate + Phosphate  (cytoplasm)
   Genes: llmg_1934

356. isochorismate synthase, EC 5.4.4.2
   Chorismate <-> Isochorismate  (cytoplasm)
   Genes: llmg_1828

357. Salicin 6 phosphate glucohydrolase, EC 3.2.1.86
   H2O + Salicin 6 phosphate -> 2 Hydroxymethyl phenol + D Glucose 6 phosphate  (cytoplasm)
   Genes: llmg_0441

358. superoxide dismutase
   2 H + 2 Superoxide -> Hydrogen_peroxide + O2  (cytoplasm)
   Genes: llmg_0429

359. sucrose 6 phosphate hydrolase
   H2O + Sucrose 6 phosphate -> Phosphate + Sucrose  (cytoplasm)

360. alpha glucoside glucohydrolase
   H2O + Sucrose -> D_Fructose + D_Glucose  (cytoplasm)
   Genes: llmg_0744

361. thymidine kinase GTPThymidine
   GTP + Thymidine -> dTMP + GDP + H  (cytoplasm)
   Genes: llmg_0555

362. thymidine phosphorylase, EC 2.4.2.2, 2.4.2.4
   Phosphate + Thymidine <-> 2 Deoxy D ribose 1 phosphate + Thymine  (cytoplasm)
   Genes: llmg_1060

363. thioredoxin reductase NADPH, EC 1.6.4.5, 1.8.1.9
   H + Nicotinamide adenine dinucleotide phosphate reduced + Oxidized_thioredoxin -> NADP+ + Reduced_thioredoxin  (cytoplasm)
   Genes: llmg_1588 or llmg_0776

364. trehalose 6 phosphate hydrolase, EC 3.2.1.122, 3.2.1.93
   H2O + alpha alpha Trehalose 6 phosphate -> D Glucose 6 phosphate + D_Glucose  (cytoplasm)
   Genes: llmg_0741

365. Undecaprenyl diphosphate synthase, EC 2.5.1, 2.5.1.31, 2.5.1.
   Farnesyl_diphosphate + 8 Isopentenyl_diphosphate -> 8 Diphosphate + Undecaprenyl_diphosphate  (cytoplasm)
   Genes: llmg_1110 and llmg_2415

366. undecaprenol kinase
   ATP + Undecaprenol -> ADP + H + Undecaprenyl_phosphate  (cytoplasm)
   Genes: llmg_2476

367. L valine transport in via proton symport
   H [extracellular] + L_Valine [extracellular] -> H [cytoplasm] + L_Valine [cytoplasm] Closed in the default model.

368. xylose isomerase, EC 5.3.1.5
   D_Xylose <-> D_Xylulose  (cytoplasm)
   Genes: llmg_1002

369. zinc transport in via ABC system
   ATP [cytoplasm] + H2O [cytoplasm] + Zinc [extracellular] -> ADP [cytoplasm] + H [cytoplasm] + Phosphate [cytoplasm] + Zinc [cytoplasm]
   Genes: llmg_2398 and llmg_2399 and llmg_2400

370. UTP glucose 1 phosphate uridylyltransferase
   D Glucose 1 phosphate + H + UTP <-> Diphosphate + UDPglucose  (cytoplasm)
   Genes: llmg_1113

371. UDPglucose 6 dehydrogenase, EC 1.1.1.22
   H2O + 2 NAD+ + UDPglucose <-> 3 H + 2 Nicotinamide adenine dinucleotide reduced + UDP D glucuronate  (cytoplasm)
   Genes: llmg_1616

372. glycogen phosphorylase
   Glycogen + Phosphate -> D Glucose 1 phosphate  (cytoplasm)
   Genes: llmg_1869 and llmg_1871

373. glucose 1 phosphate adenylyltransferase, EC 2.7.7.27
   ATP + D Glucose 1 phosphate + H -> ADPglucose + Diphosphate  (cytoplasm)
   Genes: llmg_1874 and llmg_1873

374. glycogen synthase ADPGlc, EC 2.4.1.21
   ADPglucose -> ADP + Glycogen + H  (cytoplasm)
   Genes: llmg_1872 and llmg_0158

Boundary reactions, extracellular, leaves the system: 2 Aminoethyl phosphonate; 2 hydroxy 3 methyl butanoate; 2 hydroxy 3 methyl pentanoate; L 2 hydroxyisocaproate; 2 methyl butanoic acid; 2_Methylbutanal; 2 methylpropanoic acid; 3 methylbutanoic acid; 3_methylbutanal; 4_Aminobutanoate; Acetate; Acetaldehyde; N Acetyl D galactosamine; N Acetyl D glucosamine; N Acetyl D mannosamine; R Acetoin; 2_Oxoglutarate; D_Alanine; L_Asparagine; R R 2 3 Butanediol; Benzaldehyde; cellobiose; Methanethiol; Choline; Citrate; Dihydroxyacetone; Diacetyl; Deoxyribose; Ethanol; Folate; Formate; D_Fructose; D_Galactose; Galactitol; Glycolaldehyde; D_Gluconate; L_Glutamine; Glycine_betaine; sn Glycerol 3 phosphate; Glycerol; Hydrogen_sulfide; Hypoxanthine; L_Lactate; Lactose; L_Malate; Maltose; D_Mannose; D_Methionine; D_Mannitol; NMN; O2; L_Ornithine; Phenylacetaldehyde; Phenylethyl_alcohol; Diphosphate; Putrescine; Pyruvate; D_Ribose; D_Sorbitol; D_Serine; Sulfate; Spermidine; Sucrose; Trehalose.

Boundary reactions, extracellular, both ways: 4_Aminobenzoate; Adenine; L_Aspartate; CO2; Fe2; Fe3; Guanine; H2O; H; L_Histidine; Inosine; Mn2; Nicotinate; Ammonium; Orotate; L_Phenylalanine; Phosphate; R Pantothenate; L_Proline; Riboflavin; Thiamin; Thymidine; L_Tyrosine; Uracil; Xanthine; Zinc.

Boundary reactions, extracellular, enters the system: L_Alanine; L_Arginine; L_Cysteine; D_Glucose; L_Glutamate; Glycine; L_Isoleucine; L_Leucine; L_Lysine; L_Methionine; L_Serine; L_Threonine; L_Tryptophan; L_Valine.

Boundary reactions, extracellular, closed by default: Succinate.